# Cardiolipin Biosynthesis CL(i-12:0/a-15:0/i-22:0/a-25:0)[rac] (SMP0363439)

Organism: Homo sapiens
Category: Metabolite Pathway / Metabolic

## Summary
Cardiolipin (CL) is an important component of the inner mitochondrial membrane where it constitutes about 20% of the total lipid composition. It is essential for the optimal function of numerous enzymes that are involved in mitochondrial energy metabolism (Wikipedia). Cardiolipin biosynthesis occurs mainly in the mitochondria, but there also exists an alternative synthesis route for CDP-diacylglycerol that takes place in the endoplasmic reticulum. This second route may supplement this pathway. All membrane-localized enzymes are coloured dark green in the image. First, dihydroxyacetone phosphate (or glycerone phosphate) from glycolysis is used by the cytosolic enzyme glycerol-3-phosphate dehydrogenase [NAD(+)] to synthesize sn-glycerol 3-phosphate. Second, the mitochondrial outer membrane enzyme glycerol-3-phosphate acyltransferase esterifies an acyl-group to the sn-1 position of sn-glycerol 3-phosphate to form 1-acyl-sn-glycerol 3-phosphate (lysophosphatidic acid or LPA). Third, the enzyme 1-acyl-sn-glycerol-3-phosphate acyltransferase converts LPA into phosphatidic acid (PA or 1,2-diacyl-sn-glycerol 3-phosphate) by esterifying an acyl-group to the sn-2 position of the glycerol backbone. PA is then transferred to the inner mitochondrial membrane to continue cardiolipin synthesis. Fourth, magnesium-dependent phosphatidate cytidylyltransferase catalyzes the conversion of PA into CDP-diacylglycerol. Fifth, CDP-diacylglycerol--glycerol-3-phosphate 3-phosphatidyltransferase synthesizes phosphatidylglycerophosphate (PGP). Sixth, phosphatidylglycerophosphatase and protein-tyrosine phosphatase dephosphorylates PGP to form phosphatidylglycerol (PG). Last, cardiolipin synthase catalyzes the synthesis of cardiolipin by transferring a phosphatidyl group from a second CDP-diacylglycerol to PG. It requires a divalent metal cation cofactor.

## Reactions among these elements
1. Dihydroxyacetone phosphate + NADH => Glycerol 3-phosphate + NAD; enzyme: Glycerol-3-phosphate dehydrogenase [NAD(+)], cytoplasmic (GPD1)
2. Isododecanoyl-CoA + Glycerol 3-phosphate => Coenzyme A + LysoPA(i-12:0/0:0); enzyme: Glycerol-3-phosphate acyltransferase (GPAM)
3. LysoPA(i-12:0/0:0) + Anteisopentadecanoyl-CoA => PA(i-12:0/a-15:0) + Coenzyme A; enzyme: 1-Acyl-sn-glycerol-3-phosphate acyltransferase epsilon (AGPAT5)
4. Cytidine triphosphate + PA(i-12:0/a-15:0) => Pyrophosphate + CDP-DG(i-12:0/a-15:0); enzyme: Phosphatidate cytidylyltransferase 2 (CDS2)
5. CDP-DG(i-12:0/a-15:0) + Glycerol 3-phosphate => PGP(i-12:0/a-15:0) + Cytidine monophosphate; enzyme: CDP-diacylglycerol--glycerol-3-phosphate 3-phosphatidyltransferase, mitochondrial (PGS1)

## Proteins
Glycerol-3-phosphate dehydrogenase [NAD(+)], cytoplasmic (GPD1, P21695); 1-Acyl-sn-glycerol-3-phosphate acyltransferase epsilon (AGPAT5, Q9NUQ2); Phosphatidate cytidylyltransferase 2 (CDS2, O95674); CDP-diacylglycerol--glycerol-3-phosphate 3-phosphatidyltransferase, mitochondrial (PGS1, Q32NB8); Phosphatidylglycerophosphatase and protein-tyrosine phosphatase 1 (PTPMT1, Q8WUK0); Cardiolipin synthase (CRLS1, Q9UJA2); Glycerol-3-phosphate acyltransferase

## Genes in the diagram
GPAM

## Metabolites
Anteisopentadecanoyl-CoA; CDP-DG(i-12:0/a-15:0); CDP-DG(i-22:0/a-25:0); Coenzyme A; Cytidine monophosphate; Cytidine triphosphate; Dihydroxyacetone phosphate; Glycerol 3-phosphate; Hydrogen Ion; Isododecanoyl-CoA; LysoPA(i-12:0/0:0); NAD; NADH; PA(i-12:0/a-15:0); PG(16:0/16:0); PGP(i-12:0/a-15:0); Phosphate; Pyrophosphate; Water

## References
PMID 16678169, PMID 21173190, PMID 22409430, PMID 16460752, PMID 24549054, PMID 7772607, PMID 14702039, PMID 17974005